Zeatin biosynthesis in Staphylococcus aureus (strain TCH60)
Subsystem of Path2Models BMID000000142816, a genome-scale metabolic model of Staphylococcus aureus (strain TCH60). It holds 1 reaction and 1 gene.
The model assigns no subsystems; reactions are grouped by the KEGG pathway of their KEGG reaction, so a group may be only a fragment of its pathway. Arrows are two-way because the pipeline did not curate directions.

- Dimethylallyl diphosphate + polynucleotide <=> diphosphate(3-) + tRNA containing 6-isopentenyladenosine in the intracellular. delta2-isopentenyl-diphosphate:tRNA isopentenyltransferase (EC 2.5.1.75, 2.5.1.8), encoded by HMPREF0772_11923.